One subsystem of Arabidopsis (sysbiolux/ISB705MetabolicNetworkModeling), a genome-scale metabolic model of Arabidopsis thaliana: 4 reactions and 6 genes.
The model file names no subsystems; reactions are grouped by the subsystem or pathway that their identifiers have in BiGG, VMH, KEGG or MetaCyc, so a group may be only a fragment of its pathway.

- CoA + 7-Methyl-3-oxo-6-octenoyl-CoA → Acetyl-CoA + 5-Methylhex-4-enoyl-CoA in the cytoplasm. 7-methyl-3-oxo-6-octenoyl-CoA:acetyl-CoA C-acyltransferase, encoded by PKT4 or (PKT3 and KAT5).
- FAD + 5-Methylhex-4-enoyl-CoA ⇌ FADH2 + (2E)-5-Methylhexa-2,4-dienoyl-CoA in the cytoplasm. 7-methyl-3-oxo-6-octenoyl-CoA:acetyl-CoA C-acyltransferase, encoded by DET2.
- H2O + (2E)-5-Methylhexa-2,4-dienoyl-CoA → 3-Hydroxy-5-methylhex-4-enoyl-CoA in the cytoplasm. 3-hydroxy-5-methylhex-4-enoyl-CoA hydro-lyase, encoded by ECHIA or AT4G16800.
- CoA + 5-Methyl-3-oxo-4-hexenoyl-CoA → Acetyl-CoA + 3-Methylcrotonyl-CoA in the cytoplasm. 3-methylcrotonyl-CoA:acetyl-CoA C-acyltransferase, encoded by PKT4 or (PKT3 and KAT5).

Genes: PKT4, PKT3, KAT5, DET2, ECHIA, AT4G16800

Subsystem: Geraniol degradation